One subsystem of AGORA2 Escherichia coli P0298942 11, a genome-scale metabolic model of Escherichia coli P0298942 11, version 2.01: 20 reactions and 15 genes.

1. Amylomaltase (maltotriose), EC 2.4.1.25
   Maltose + maltotriose → D-glucose + Maltotetraose  (cytosol)
   Genes: ECP029894211_RS05130
   MetaNetX MNXR94163

2. Maltose phosphorylase, EC 2.4.1.8
   Maltose + phosphate ⇌ beta D-Glucose 1-phosphate + D-glucose  (cytosol)
   Genes: ECP029894211_RS15390 and ECP029894211_RS15390
   MetaNetX MNXR93724

3. alpha,alpha-Trehalose:orthophosphate beta-D-glucosyltransferase, EC 2.4.1.64
   phosphate + Trehalose ⇌ beta D-Glucose 1-phosphate + D-glucose  (cytosol)
   Genes: ECP029894211_RS15390 and ECP029894211_RS15390
   MetaNetX MNXR93767

4. Amylomaltase (maltotetraose), EC 2.4.1.25
   Maltose + Maltotetraose → D-glucose + maltopentaose  (cytosol)
   Genes: ECP029894211_RS05130
   MetaNetX MNXR94164

5. Amylomaltase (maltopentaose), EC 2.4.1.25
   Maltose + maltopentaose → D-glucose + Maltohexaose  (cytosol)
   Genes: ECP029894211_RS05130
   MetaNetX MNXR94165

6. Amylomaltase (maltohexaose), EC 2.4.1.25
   Maltose + Maltohexaose → D-glucose + maltoheptaose  (cytosol)
   Genes: ECP029894211_RS05130
   MetaNetX MNXR94166

7. Maltodextrin phosphorylase (maltoheptaose), EC 2.4.1.1
   maltoheptaose + phosphate ⇌ D-Glucose 1-phosphate + Maltohexaose  (cytosol)
   Genes: ECP029894211_RS05125
   MetaNetX MNXR39736

8. Maltodextrin phosphorylase (maltopentaose), EC 2.4.1.1
   maltopentaose + phosphate ⇌ D-Glucose 1-phosphate + Maltotetraose  (cytosol)
   Genes: ECP029894211_RS05125
   MetaNetX MNXR83380

9. Maltodextrin phosphorylase (maltohexaose), EC 2.4.1.1
   Maltohexaose + phosphate ⇌ D-Glucose 1-phosphate + maltopentaose  (cytosol)
   Genes: ECP029894211_RS05125
   MetaNetX MNXR39735

10. 1,4-beta-D-Glucan glucohydrolase, reversible, EC 3.2.1.21
   cellobiose + H2O ⇌ 2 beta D-glucose  (cytosol)
   Genes: ECP029894211_RS11630
   MetaNetX MNXR14507

11. glycogen synthase (ADPGlc), EC 2.4.1.21
   ADP alpha-D-glucoside(2-) → ADP + Glycogen + H+  (cytosol)
   Genes: ECP029894211_RS05060
   MetaNetX MNXR80378

12. glycogen phosphorylase
   Glycogen + phosphate → D-Glucose 1-phosphate  (cytosol)
   Genes: ECP029894211_RS05125 or ECP029894211_RS05065
   MetaNetX MNXR93939

13. Alpha-Glucosidase, EC 3.2.1.20
   H2O + Maltose → 2 D-glucose  (cytosol)
   Genes: ECP029894211_RS20310
   KEGG R00028; MetaNetX MNXR101350

14. maltose-6-phosphate hydrolase, EC 3.2.1.122
   H2O + Maltose 6-phosphate → D-Glucose 6-phosphate + D-glucose  (cytosol)
   Genes: ECP029894211_RS03780
   MetaNetX MNXR93691

15. alpha,alpha-trehalose-phosphate synthase (UDP-forming), EC 2.4.1.15
   D-Glucose 6-phosphate + UDPglucose → H+ + alpha,alpha-Trehalose 6-phosphate + UDP  (cytosol)
   Genes: ECP029894211_RS12910
   MetaNetX MNXR69996

16. trehalose-6-phosphate hydrolase, EC 3.2.1.93
   H2O + alpha,alpha-Trehalose 6-phosphate → D-Glucose 6-phosphate + D-glucose  (cytosol)
   Genes: ECP029894211_RS00975
   MetaNetX MNXR93690

17. trehalose-phosphatase, EC 3.1.3.12
   H2O + alpha,alpha-Trehalose 6-phosphate → phosphate + Trehalose  (cytosol)
   Genes: ECP029894211_RS12905
   MetaNetX MNXR5121

18. Alpha, Alpha-Trehalase, EC 3.2.1.28
   H2O + Trehalose → 2 D-glucose  (cytosol)
   Genes: ECP029894211_RS16100 or ECP029894211_RS22375
   KEGG R06103; MetaNetX MNXR95163

19. maltose O-acetyltransferase, EC 2.3.1.79
   Acetyl-CoA + Maltose ⇌ Acetyl-maltose + CoA  (cytosol)
   Genes: ECP029894211_RS20025
   MetaNetX MNXR3392

20. UDPglucose Pyrophosphohydrolase, EC 3.6.1.45, 3.6.1.8, 3.6.1.9
   H2O + UDPglucose → D-Glucose 1-phosphate + 2 H+ + UMP  (cytosol)
   Genes: ECP029894211_RS19920
   KEGG R00287; MetaNetX MNXR105070

Genes: ECP029894211_RS05130, ECP029894211_RS11630, ECP029894211_RS05125, ECP029894211_RS05065, ECP029894211_RS05060, ECP029894211_RS20310, ECP029894211_RS03780, ECP029894211_RS20025, ECP029894211_RS15390, ECP029894211_RS00975, ECP029894211_RS12905, ECP029894211_RS12910, ECP029894211_RS16100, ECP029894211_RS22375, ECP029894211_RS19920

Subsystem: Starch and sucrose metabolism